BO (cumbof/muODE): fucose degradation
Organism: an organism or community that the file does not name
3 reactions and 7 genes.

1. L-fucose aldose-ketose-isomerase, EC 5.3.1.25
   L-Fucose <-> L-Fuculose  (cytosol)
   Genes: CP012938_1_1261

2. ATP:L-fuculose 1-phosphotransferase, EC 2.7.1.51
   ATP + L-Fuculose -> H+ + ADP + L-Fuculose1-phosphate  (cytosol)
   Genes: CP012938_1_1263 or CP012938_1_207 or CP012938_1_3820

3. L-Fuculose-1-phosphate lactaldehyde-lyase, EC 4.1.2.17
   L-Fuculose1-phosphate <-> Glycerone-phosphate + L-Lactaldehyde  (cytosol)
   Genes: CP012938_1_1262 or CP012938_1_1265 or CP012938_1_3650